Pathway: Microbial metabolism in diverse environments - Desulfomicrobium sp. ZS1
KEGG pathway desu01120
Organism: Desulfomicrobium sp. ZS1 (Prokaryotes > Bacteria > Thermodesulfobacteriota > Desulfomicrobium)
Genes are placed on KEGG's reference pathway by orthology. The organism may not use every step.
Class: Pathway map

Pentose phosphate pathway (Pentose phosphate cycle) (module M00004, complete in this genome)
(1) beta-D-Glucose 6-phosphate <=> D-Glucono-1,5-lactone 6-phosphate. beta-D-Glucose 6-phosphate + NADP+ <=> D-Glucono-1,5-lactone 6-phosphate + NADPH + H+ (R02736, EC 1.1.1.363, 1.1.1.49). Catalysed by glucose-6-phosphate 1-dehydrogenase: zwf (NLA06_12025). Alternatively: beta-D-Glucose 6-phosphate + NAD+ <=> D-Glucono-1,5-lactone 6-phosphate + NADH + H+ (R10907, EC 1.1.1.363). Catalysed by glucose-6-phosphate 1-dehydrogenase: zwf.
(2) D-Glucono-1,5-lactone 6-phosphate <=> 6-Phospho-D-gluconate. D-Glucono-1,5-lactone 6-phosphate + H2O <=> 6-Phospho-D-gluconate (R02035, EC 3.1.1.31). Catalysed by 6-phosphogluconolactonase: pgl (NLA06_07505).
(3) 6-Phospho-D-gluconate <=> D-Ribulose 5-phosphate. 6-Phospho-D-gluconate + NADP+ <=> D-Ribulose 5-phosphate + CO2 + NADPH + H+ (R01528, EC 1.1.1.44). Catalysed by 6-phosphogluconate dehydrogenase: gnd (NLA06_11100). Alternatively: 6-Phospho-D-gluconate + NAD+ <=> D-Ribulose 5-phosphate + CO2 + NADH + H+ (R10221, EC 1.1.1.343). Catalysed by 6-phosphogluconate dehydrogenase: gnd.
(4) D-Ribulose 5-phosphate <=> D-Xylulose 5-phosphate (R01529, EC 5.1.3.1). Catalysed by ribulose-phosphate 3-epimerase: rpe (NLA06_00945).
(5) From the product of step 3: D-Ribulose 5-phosphate <=> D-Ribose 5-phosphate. D-Ribose 5-phosphate <=> D-Ribulose 5-phosphate (R01056, EC 5.3.1.6). Catalysed by ribose 5-phosphate isomerase B: rpiB (NLA06_09350).
(6) D-Ribose 5-phosphate + D-Xylulose 5-phosphate <=> Sedoheptulose 7-phosphate + D-Glyceraldehyde 3-phosphate. Sedoheptulose 7-phosphate + D-Glyceraldehyde 3-phosphate <=> D-Ribose 5-phosphate + D-Xylulose 5-phosphate (R01641, EC 2.2.1.1). Catalysed by transketolase: tkt (NLA06_09355).
(7) Sedoheptulose 7-phosphate + D-Glyceraldehyde 3-phosphate <=> D-Erythrose 4-phosphate + D-Fructose 6-phosphate (R08575, EC 2.2.1.2). Catalysed by transaldolase: fsa (NLA06_06485).
(8) D-Erythrose 4-phosphate + D-Xylulose 5-phosphate <=> D-Fructose 6-phosphate + D-Glyceraldehyde 3-phosphate. D-Fructose 6-phosphate + D-Glyceraldehyde 3-phosphate <=> D-Erythrose 4-phosphate + D-Xylulose 5-phosphate (R01067, EC 2.2.1.1). Catalysed by transketolase: tkt.
(9) D-Fructose 6-phosphate <=> alpha-D-Glucose 6-phosphate. alpha-D-Glucose 6-phosphate <=> D-Fructose 6-phosphate (R13199, EC 5.3.1.9). Catalysed by glucose-6-phosphate isomerase: pgi (NLA06_14895).
(10) alpha-D-Glucose 6-phosphate <=> beta-D-Glucose 6-phosphate (R02739, EC 5.3.1.9). Catalysed by glucose-6-phosphate isomerase: pgi.

Dissimilatory sulfate reduction, sulfate => H2S (module M00596, complete in this genome)
(1) Sulfate <=> Adenylyl sulfate. ATP + Sulfate <=> Diphosphate + Adenylyl sulfate (R00529, EC 2.7.7.4). Catalysed by sulfate adenylyltransferase: NLA06_12700, sat (NLA06_15970).
(2) Adenylyl sulfate <=> Sulfite. AMP + Sulfite + FAD <=> Adenylyl sulfate + FADH2 (R08553, EC 1.8.99.2). Catalysed by adenylylsulfate reductase, subunit A: aprA (NLA06_15980); adenylylsulfate reductase, subunit B: aprB (NLA06_15975).
(3) Sulfite <=> Protein-trisulfide. Protein-trisulfide + NAD+ + 3 H2O <=> Protein dithiol + Sulfite + NADH + H+ (R00861, EC 1.8.1.22). Catalysed by dissimilatory sulfite reductase alpha subunit: dsrA (NLA06_11465); dissimilatory sulfite reductase beta subunit: dsrB (NLA06_11460).
(4) Protein-trisulfide <=> Hydrogen sulfide. Hydrogen sulfide + Protein dithiol + 2 p-Benzoquinone <=> Protein-trisulfide + 2 Hydroquinone (R13227, EC 1.8.5.10). Catalysed by [DsrC]-trisulfide reductase subunit M: dsrM (NLA06_11510); [DsrC]-trisulfide reductase subunit K: NLA06_11505; [DsrC]-trisulfide reductase subunit O: NLA06_11495; [DsrC]-trisulfide reductase subunit P: nrfD (NLA06_11490).

Phosphate acetyltransferase-acetate kinase pathway, acetyl-CoA => acetate (module M00579, complete in this genome)
(1) Acetyl-CoA <=> Acetyl phosphate. Acetyl-CoA + Orthophosphate <=> CoA + Acetyl phosphate (R00230, EC 2.3.1.8). Catalysed by phosphate acetyltransferase: pta (NLA06_08400).
(2) Acetyl phosphate <=> Acetate. ATP + Acetate <=> ADP + Acetyl phosphate (R00315, EC 2.7.2.1). Catalysed by acetate kinase: NLA06_08395.

Reductive citrate cycle (Arnon-Buchanan cycle) (module M00173, partly present)
(1) Acetyl-CoA <=> Pyruvate. 2 Reduced ferredoxin + Acetyl-CoA + CO2 + 2 H+ <=> 2 Oxidized ferredoxin + Pyruvate + CoA (R01196, EC 1.2.7.1, 1.2.7.11). Catalysed by 2-oxoglutarate/2-oxoacid ferredoxin oxidoreductase subunit alpha: NLA06_00445, NLA06_12005, NLA06_13530; 2-oxoglutarate/2-oxoacid ferredoxin oxidoreductase subunit beta: NLA06_00450, NLA06_12000, NLA06_13535; pyruvate-ferredoxin/flavodoxin oxidoreductase: nifJ (NLA06_08420). Alternatively: Pyruvate + CoA + Oxidized flavodoxin <=> Acetyl-CoA + CO2 + Reduced flavodoxin (R10866, EC 1.2.8.1). Catalysed by pyruvate-ferredoxin/flavodoxin oxidoreductase: nifJ.
(2) Pyruvate <=> Phosphoenolpyruvate. ATP + Pyruvate + H2O <=> AMP + Phosphoenolpyruvate + Orthophosphate (R00199, EC 2.7.9.2). Catalysed by pyruvate, water dikinase: NLA06_02790, NLA06_02795, NLA06_04535, NLA06_10010, ppsA (NLA06_11890).
(3) Phosphoenolpyruvate <=> Oxaloacetate. Reaction R00345. No gene is listed for this step.
Alternative to steps 2-3: Pyruvate <=> Oxaloacetate. ATP + Pyruvate + HCO3- <=> ADP + Orthophosphate + Oxaloacetate (R00344, EC 6.4.1.1). Catalysed by pyruvate carboxylase: NLA06_04530.
(4) Oxaloacetate <=> (S)-Malate. Reaction R00342. No gene is listed for this step.
(5) (S)-Malate <=> Fumarate. (S)-Malate <=> Fumarate + H2O (R01082, EC 4.2.1.2). Catalysed by fumarate hydratase subunit alpha: NLA06_15280; fumarate hydratase subunit beta: NLA06_15275; fumarate hydratase, class II: fumC (NLA06_00420).
(6) Fumarate <=> Succinate. Quinone + Succinate <=> Hydroquinone + Fumarate (R02164, EC 1.3.5.1). Catalysed by succinate dehydrogenase flavoprotein subunit: NLA06_15290; succinate dehydrogenase iron-sulfur subunit: NLA06_15285; succinate dehydrogenase subunit C: NLA06_15295.
(7) Succinate <=> Succinyl-CoA. ATP + Succinate + CoA <=> ADP + Orthophosphate + Succinyl-CoA (R00405, EC 6.2.1.5). Catalysed by succinyl-CoA synthetase alpha subunit: NLA06_05965, sucD (NLA06_09210); succinyl-CoA synthetase beta subunit: NLA06_05970.
(8) Succinyl-CoA <=> 2-Oxoglutarate. 2 Reduced ferredoxin + Succinyl-CoA + CO2 + 2 H+ <=> 2 Oxidized ferredoxin + 2-Oxoglutarate + CoA (R01197, EC 1.2.7.11, 1.2.7.3). Catalysed by 2-oxoglutarate/2-oxoacid ferredoxin oxidoreductase subunit alpha: NLA06_00445, NLA06_12005, NLA06_13530; 2-oxoglutarate/2-oxoacid ferredoxin oxidoreductase subunit beta: NLA06_00450, NLA06_12000, NLA06_13535; 2-oxoglutarate ferredoxin oxidoreductase subunit delta: NLA06_00440, NLA06_13525; 2-oxoglutarate ferredoxin oxidoreductase subunit gamma: NLA06_00455, NLA06_13540.
(9) 2-Oxoglutarate <=> Isocitrate. Isocitrate + NADP+ <=> 2-Oxoglutarate + CO2 + NADPH + H+ (R00267, EC 1.1.1.42). Catalysed by isocitrate dehydrogenase: icd (NLA06_09995).
(10) Isocitrate <=> cis-Aconitate. Isocitrate <=> cis-Aconitate + H2O (R01900, EC 4.2.1.3). Catalysed by aconitate hydratase: NLA06_15955.
(11) cis-Aconitate <=> Citrate. Citrate <=> cis-Aconitate + H2O (R01325, EC 4.2.1.3). Catalysed by aconitate hydratase: NLA06_15955.
(12) Citrate <=> (3S)-Citryl-CoA. Reaction R01322. No gene is listed for this step.
(13) (3S)-Citryl-CoA <=> Oxaloacetate + Acetyl-CoA. Reaction R00354. No gene is listed for this step.

Reductive pentose phosphate cycle (Calvin cycle) (module M00165, partly present)
(1) CO2 + D-Ribulose 1,5-bisphosphate <=> 3-Phospho-D-glycerate. Reaction R00024. No gene is listed for this step.
(2) 3-Phospho-D-glycerate <=> 3-Phospho-D-glyceroyl phosphate. ATP + 3-Phospho-D-glycerate <=> ADP + 3-Phospho-D-glyceroyl phosphate (R01512, EC 2.7.2.3). Catalysed by phosphoglycerate kinase: NLA06_04560.
(3) 3-Phospho-D-glyceroyl phosphate <=> D-Glyceraldehyde 3-phosphate. D-Glyceraldehyde 3-phosphate + Orthophosphate + NAD+ <=> 3-Phospho-D-glyceroyl phosphate + NADH + H+ (R01061, EC 1.2.1.12). Catalysed by glyceraldehyde 3-phosphate dehydrogenase (phosphorylating): gap (NLA06_00470), gap (NLA06_14425).
(4) D-Glyceraldehyde 3-phosphate <=> Glycerone phosphate (R01015, EC 5.3.1.1). Catalysed by triosephosphate isomerase (TIM): tpiA (NLA06_04565).
(5) D-Glyceraldehyde 3-phosphate + Glycerone phosphate <=> D-Fructose 1,6-bisphosphate. D-Fructose 1,6-bisphosphate <=> Glycerone phosphate + D-Glyceraldehyde 3-phosphate (R01068, EC 4.1.2.13). Catalysed by fructose-bisphosphate aldolase, class II: fba (NLA06_00465); fructose-bisphosphate aldolase, class I: NLA06_15480; fructose-bisphosphate aldolase / 2-amino-3,7-dideoxy-D-threo-hept-6-ulosonate synthase: NLA06_14000.
(6) D-Fructose 1,6-bisphosphate <=> D-Fructose 6-phosphate. D-Fructose 1,6-bisphosphate + H2O <=> D-Fructose 6-phosphate + Orthophosphate (R00762, EC 3.1.3.11). Catalysed by fructose-1,6-bisphosphatase II: glpX (NLA06_09360); fructose-1,6-bisphosphatase I: fbp (NLA06_07590).
(7) D-Fructose 6-phosphate + D-Glyceraldehyde 3-phosphate <=> D-Erythrose 4-phosphate + D-Xylulose 5-phosphate. Reaction R01067 (tkt), as in step 8 of module M00004.
(8) D-Erythrose 4-phosphate + Glycerone phosphate <=> Sedoheptulose 1,7-bisphosphate. Sedoheptulose 1,7-bisphosphate <=> Glycerone phosphate + D-Erythrose 4-phosphate (R01829, EC 4.1.2.13). Catalysed by fructose-bisphosphate aldolase, class II: fba; fructose-bisphosphate aldolase, class I: NLA06_15480.
(9) From the product of step 7: D-Erythrose 4-phosphate + D-Fructose 6-phosphate <=> Sedoheptulose 7-phosphate + D-Glyceraldehyde 3-phosphate. Reaction R08575 (fsa), as in step 7 of module M00004.
(10) From the product of step 8: Sedoheptulose 1,7-bisphosphate <=> Sedoheptulose 7-phosphate. Reaction R01845. No gene is listed for this step.
(11) Sedoheptulose 7-phosphate + D-Glyceraldehyde 3-phosphate <=> D-Ribose 5-phosphate + D-Xylulose 5-phosphate. Reaction R01641 (tkt), as in step 6 of module M00004.
(12) D-Ribose 5-phosphate <=> D-Ribulose 5-phosphate. Reaction R01056 (rpiB), as in step 5 of module M00004.
(13) From the product of step 11: D-Xylulose 5-phosphate <=> D-Ribulose 5-phosphate. Reaction R01529 (rpe), as in step 4 of module M00004.
(14) D-Ribulose 5-phosphate <=> D-Ribulose 1,5-bisphosphate. Reaction R01523. No gene is listed for this step.

Reductive acetyl-CoA pathway (Wood-Ljungdahl pathway) (module M00377, partly present)
(1) CO2 <=> CO. Reaction R07157. No gene is listed for this step.
(2) From the substrate of step 1: CO2 <=> Formate. Formate + NADP+ <=> CO2 + NADPH + H+ (R00134, EC 1.17.1.10). Catalysed by formate dehydrogenase (NADP+) alpha subunit: fdhF (NLA06_12110).
(3) Formate + Tetrahydrofolate <=> 10-Formyltetrahydrofolate. Tetrahydrofolate + Formate + ATP <=> ADP + Orthophosphate + 10-Formyltetrahydrofolate (R00943, EC 6.3.4.3). Catalysed by formate--tetrahydrofolate ligase: NLA06_15915.
(4) 10-Formyltetrahydrofolate <=> 5,10-Methenyltetrahydrofolate. 5,10-Methenyltetrahydrofolate + H2O <=> 10-Formyltetrahydrofolate + H+ (R01655, EC 3.5.4.9). Catalysed by methylenetetrahydrofolate dehydrogenase (NADP+) / methenyltetrahydrofolate cyclohydrolase: folD (NLA06_16105).
(5) 5,10-Methenyltetrahydrofolate <=> 5,10-Methylenetetrahydrofolate. 5,10-Methylenetetrahydrofolate + NADP+ <=> 5,10-Methenyltetrahydrofolate + NADPH (R01220, EC 1.5.1.5). Catalysed by methylenetetrahydrofolate dehydrogenase (NADP+) / methenyltetrahydrofolate cyclohydrolase: folD.
(6) 5,10-Methylenetetrahydrofolate <=> 5-Methyltetrahydrofolate. 5-Methyltetrahydrofolate + NAD+ <=> 5,10-Methylenetetrahydrofolate + NADH + H+ (R07168, EC 1.5.1.54). Catalysed by methylenetetrahydrofolate reductase (NADH): metF (NLA06_08815); methionine synthase / methylenetetrahydrofolate reductase (NADH): NLA06_03310.
(7) CO + 5-Methyltetrahydrofolate <=> Tetrahydrofolate + Acetyl-CoA. Reaction R02289 then R08433 or R10243. No gene is listed for this step.

Further reactions
Acetyl-CoA <=> Malonyl-CoA. ATP + Acetyl-CoA + HCO3- <=> ADP + Orthophosphate + Malonyl-CoA (R00742, EC 6.4.1.2). Catalysed by acetyl-CoA carboxylase carboxyl transferase subunit alpha: NLA06_11240.
Oxaloacetate + Acetyl-CoA <=> Citrate. Citrate + CoA <=> Acetyl-CoA + H2O + Oxaloacetate (R00351, EC 2.3.3.1). Catalysed by citrate synthase: NLA06_06385.
Isocitrate <=> Oxalosuccinate. Isocitrate + NADP+ <=> Oxalosuccinate + NADPH + H+ (R01899, EC 1.1.1.42). Catalysed by isocitrate dehydrogenase: icd.
Oxalosuccinate <=> 2-Oxoglutarate. Oxalosuccinate <=> 2-Oxoglutarate + CO2 (R00268, EC 1.1.1.42). Catalysed by isocitrate dehydrogenase: icd.
2-Oxoglutarate <=> L-Glutamate. L-Glutamate + NADP+ + H2O <=> 2-Oxoglutarate + Ammonia + NADPH + H+ (R00248, EC 1.4.1.13, 1.4.1.4). Catalysed by glutamate dehydrogenase (NADP+): gdhA (NLA06_17135); glutamate synthase (NADPH) large chain: NLA06_05640, NLA06_06880; glutamate synthase (NADPH) small chain: gltA (NLA06_01085), NLA06_03195, gltA (NLA06_03265).
Glycine <=> L-Serine. 5,10-Methylenetetrahydrofolate + Glycine + H2O <=> Tetrahydrofolate + L-Serine (R00945, EC 2.1.2.1). Catalysed by glycine hydroxymethyltransferase: NLA06_00325.
2-Phospho-D-glycerate <=> Phosphoenolpyruvate. 2-Phospho-D-glycerate <=> Phosphoenolpyruvate + H2O (R00658, EC 4.2.1.11). Catalysed by enolase 1/2/3: eno (NLA06_16100).
Phenylacetic acid <=> Phenylacetyl-CoA. ATP + Phenylacetic acid + CoA <=> AMP + Diphosphate + Phenylacetyl-CoA (R02539, EC 6.2.1.30). Catalysed by phenylacetate-CoA ligase: NLA06_04115, NLA06_05335, NLA06_06710.
CO2 <=> Formylmethanofuran. Formylmethanofuran + 2 Oxidized ferredoxin + H2O <=> Methanofuran + 2 Reduced ferredoxin + CO2 + 2 H+ (R03015, EC 1.2.7.12). Catalysed by formylmethanofuran dehydrogenase subunit E: NLA06_00120, NLA06_01615, NLA06_06165.
Coenzyme M 7-mercaptoheptanoylthreonine-phosphate heterodisulfide <=> Coenzyme B + Coenzyme M. Coenzyme B + Coenzyme M + 2 Oxidized ferredoxin <=> Coenzyme M 7-mercaptoheptanoylthreonine-phosphate heterodisulfide + 2 Reduced ferredoxin + 2 H+ (R11931, EC 1.8.7.3). Catalysed by heterodisulfide reductase subunit A2: NLA06_01245, NLA06_01260, NLA06_04415; heterodisulfide reductase subunit B2: NLA06_01270, NLA06_04410; heterodisulfide reductase subunit C2: NLA06_01265, NLA06_04405.
Coenzyme M 7-mercaptoheptanoylthreonine-phosphate heterodisulfide <=> Coenzyme B + Coenzyme M. Coenzyme B + Coenzyme M + 2 Coenzyme F420 + 2 Reduced ferredoxin + 2 H+ <=> Coenzyme M 7-mercaptoheptanoylthreonine-phosphate heterodisulfide + 2 Reduced coenzyme F420 + 2 Oxidized ferredoxin (R11928, EC 1.8.98.4). Catalysed by heterodisulfide reductase subunit A2: NLA06_01245, NLA06_01260, NLA06_04415; heterodisulfide reductase subunit B2: NLA06_01270, NLA06_04410; heterodisulfide reductase subunit C2: NLA06_01265, NLA06_04405.
Coenzyme M 7-mercaptoheptanoylthreonine-phosphate heterodisulfide <=> Coenzyme B + Coenzyme M. Coenzyme B + Coenzyme M + 2 Reduced ferredoxin + 2 H+ <=> Coenzyme M 7-mercaptoheptanoylthreonine-phosphate heterodisulfide + 2 Oxidized ferredoxin + 2 Hydrogen (R11943, EC 1.8.98.5). Catalysed by heterodisulfide reductase subunit A2: NLA06_01245, NLA06_01260, NLA06_04415; heterodisulfide reductase subunit B2: NLA06_01270, NLA06_04410; heterodisulfide reductase subunit C2: NLA06_01265, NLA06_04405; F420-non-reducing hydrogenase iron-sulfur subunit: NLA06_01250, NLA06_04420.
Coenzyme M 7-mercaptoheptanoylthreonine-phosphate heterodisulfide <=> Coenzyme B + Coenzyme M. Coenzyme B + Coenzyme M + 2 Reduced ferredoxin + 2 CO2 + 2 H+ <=> Coenzyme M 7-mercaptoheptanoylthreonine-phosphate heterodisulfide + 2 Oxidized ferredoxin + 2 Formate (R11944, EC 1.8.98.6). Catalysed by formate dehydrogenase (coenzyme F420) beta subunit: NLA06_01255; heterodisulfide reductase subunit A2: NLA06_01245, NLA06_01260, NLA06_04415; heterodisulfide reductase subunit B2: NLA06_01270, NLA06_04410; heterodisulfide reductase subunit C2: NLA06_01265, NLA06_04405; F420-non-reducing hydrogenase iron-sulfur subunit: NLA06_01250, NLA06_04420.
Acetate <=> Acetyl-CoA. ATP + Acetate + CoA <=> AMP + Diphosphate + Acetyl-CoA (R00235, EC 6.2.1.1). Catalysed by acetyl-CoA synthetase: acs (NLA06_06375), NLA06_12360, acs (NLA06_15795).
D-Glyceraldehyde <=> D-Glycerate. D-Glyceraldehyde + H2O + Oxidized ferredoxin <=> D-Glycerate + H+ + Reduced ferredoxin (R08571, EC 1.2.7.5). Catalysed by aldehyde:ferredoxin oxidoreductase: NLA06_01330, NLA06_02745, NLA06_03875, NLA06_14775, NLA06_16530.
L-Aspartate <=> 4-Phospho-L-aspartate. ATP + L-Aspartate <=> ADP + 4-Phospho-L-aspartate (R00480, EC 2.7.2.4). Catalysed by aspartate kinase: NLA06_03685, NLA06_06995.
4-Phospho-L-aspartate <=> L-Aspartate 4-semialdehyde. L-Aspartate 4-semialdehyde + Orthophosphate + NADP+ <=> 4-Phospho-L-aspartate + NADPH + H+ (R02291, EC 1.2.1.11). Catalysed by aspartate-semialdehyde dehydrogenase: NLA06_08810.
D-Fructose 6-phosphate <=> D-Fructose 1,6-bisphosphate. ATP + D-Fructose 6-phosphate <=> ADP + D-Fructose 1,6-bisphosphate (R00756, EC 2.7.1.11). Catalysed by 6-phosphofructokinase 1: NLA06_10235; ATP-dependent phosphofructokinase / diphosphate-dependent phosphofructokinase: NLA06_02405.
(S)-Malate <=> Pyruvate + CO2. (S)-Malate + NADP+ <=> Pyruvate + CO2 + NADPH + H+ (R00216, EC 1.1.1.40). Catalysed by malate dehydrogenase (oxaloacetate-decarboxylating)(NADP+): NLA06_15270.
3'-Phosphoadenylyl sulfate <=> Sulfite. Thioredoxin + 3'-Phosphoadenylyl sulfate <=> Thioredoxin disulfide + Sulfite + Adenosine 3',5'-bisphosphate (R02021, EC 1.8.4.8). Catalysed by phosphoadenosine phosphosulfate reductase: NLA06_04960.
Nitrite <=> Ammonia. Ammonia + 2 H2O + 6 Ferricytochrome c <=> Nitrite + 6 Ferrocytochrome c + 6 H+ (R05712, EC 1.7.2.2). Catalysed by nitrite reductase (cytochrome c-552): NLA06_01885, NLA06_02525; cytochrome c nitrite reductase small subunit: NLA06_01890, NLA06_02530.
Acetate <=> Acetyl-CoA. ATP + Acetate + CoA <=> ADP + Acetyl-CoA + Orthophosphate (R00229, EC 6.2.1.13). Catalysed by acetate---CoA ligase (ADP-forming): NLA06_00770.
Acetylene <=> Ethylene. Acetylene + Reduced ferredoxin + 2 H+ + ATP + H2O <=> Ethylene + Oxidized ferredoxin + ADP + Orthophosphate (R05496, EC 1.18.6.1). Catalysed by nitrogenase molybdenum-iron protein alpha chain: nifD (NLA06_04310); nitrogenase iron protein NifH: nifH (NLA06_04295); nitrogenase molybdenum-iron protein beta chain: nifK (NLA06_04315).
Glycolate <=> Glyoxylate. Glycolate + Oxygen <=> Glyoxylate + Hydrogen peroxide (R00475, EC 1.1.3.15). Catalysed by glycolate dehydrogenase FAD-linked subunit: NLA06_08410; glycolate dehydrogenase iron-sulfur subunit: NLA06_08405.
Glycolate <=> Glyoxylate. Glycolate + Acceptor <=> Glyoxylate + Reduced acceptor (R00476, EC 1.1.99.14). Catalysed by glycolate dehydrogenase FAD-linked subunit: NLA06_08410; glycolate dehydrogenase iron-sulfur subunit: NLA06_08405.
(S)-Malate <=> Glyoxylate. (S)-Malate + CoA <=> Acetyl-CoA + H2O + Glyoxylate (R00472, EC 2.3.3.9). Catalysed by malate synthase: NLA06_02675.
Pyruvate <=> Phosphoenolpyruvate. ATP + Pyruvate <=> ADP + Phosphoenolpyruvate (R00200, EC 2.7.1.40). Catalysed by pyruvate kinase: pyk (NLA06_15045).
Phosphonoacetaldehyde <=> Acetaldehyde. Phosphonoacetaldehyde + H2O <=> Acetaldehyde + Orthophosphate (R00747, EC 3.11.1.1). Catalysed by phosphonoacetaldehyde hydrolase: NLA06_05945.
Pyruvate <=> Acetyl-CoA. Pyruvate + CoA + NAD+ <=> Acetyl-CoA + CO2 + NADH + H+ (R00209, EC 1.2.1.104). Catalysed by dihydrolipoyl dehydrogenase: NLA06_02945, lpdA (NLA06_04400).
L-Glutamate <=> L-Glutamine. 2 L-Glutamate + NADP+ <=> L-Glutamine + 2-Oxoglutarate + NADPH + H+ (R00114, EC 1.4.1.13). Catalysed by glutamate synthase (NADPH) large chain: NLA06_05640, NLA06_06880; glutamate synthase (NADPH) small chain: gltA, NLA06_03195.
2-Oxoglutarate <=> Succinyl-CoA. 2-Oxoglutarate + CoA + NAD+ <=> Succinyl-CoA + CO2 + NADH + H+ (R08549, EC 1.2.1.105). Catalysed by dihydrolipoyl dehydrogenase: NLA06_02945, lpdA.
L-Glutamate <=> L-Glutamyl-tRNA(Glu). tRNA(Glu) + L-Glutamate + ATP <=> L-Glutamyl-tRNA(Glu) + Diphosphate + AMP (R05578, EC 6.1.1.17). Catalysed by glutamyl-tRNA synthetase: gltX (NLA06_00380), gluQRS (NLA06_17165).
L-Glutamyl-tRNA(Glu) <=> (S)-4-Amino-5-oxopentanoate. L-Glutamyl-tRNA(Glu) + NADPH + H+ <=> (S)-4-Amino-5-oxopentanoate + tRNA(Glu) + NADP+ (R04109, EC 1.2.1.70). Catalysed by glutamyl-tRNA reductase: hemA (NLA06_08775).
(S)-4-Amino-5-oxopentanoate <=> 5-Aminolevulinate. 5-Aminolevulinate <=> (S)-4-Amino-5-oxopentanoate (R02272, EC 5.4.3.8). Catalysed by glutamate-1-semialdehyde 2,1-aminomutase: hemL (NLA06_14985).
5-Aminolevulinate <=> Porphobilinogen. 2 5-Aminolevulinate <=> Porphobilinogen + 2 H2O (R00036, EC 4.2.1.24). Catalysed by porphobilinogen synthase: hemB (NLA06_00960).
Porphobilinogen <=> Hydroxymethylbilane. 4 Porphobilinogen + H2O <=> Hydroxymethylbilane + 4 Ammonia (R00084, EC 2.5.1.61). Catalysed by hydroxymethylbilane synthase: hemC (NLA06_10265).
Hydroxymethylbilane <=> Uroporphyrinogen III. Hydroxymethylbilane <=> Uroporphyrinogen III + H2O (R03165, EC 4.2.1.75). Catalysed by uroporphyrinogen III methyltransferase / synthase: cobA (NLA06_00665).
Uroporphyrinogen III <=> Precorrin 2. 2 S-Adenosyl-L-methionine + Uroporphyrinogen III <=> 2 S-Adenosyl-L-homocysteine + Precorrin 2 (R03194, EC 2.1.1.107). Catalysed by uroporphyrinogen III methyltransferase / synthase: cobA.
D-Fructose 6-phosphate <=> D-Fructose 1,6-bisphosphate. Diphosphate + D-Fructose 6-phosphate <=> Orthophosphate + D-Fructose 1,6-bisphosphate (R00764, EC 2.7.1.90). Catalysed by ATP-dependent phosphofructokinase / diphosphate-dependent phosphofructokinase: NLA06_02405.
D-Ribose 5-phosphate <=> 5-Phospho-alpha-D-ribose 1-diphosphate. ATP + D-Ribose 5-phosphate <=> AMP + 5-Phospho-alpha-D-ribose 1-diphosphate (R01049, EC 2.7.6.1). Catalysed by ribose-phosphate pyrophosphokinase: NLA06_03545.
L-Serine <=> O-Acetyl-L-serine. L-Serine + Acetyl-CoA <=> O-Acetyl-L-serine + CoA (R00586, EC 2.3.1.30). Catalysed by serine O-acetyltransferase: NLA06_05655.
Hydrogen sulfide + O-Acetyl-L-serine <=> Acetate + L-Cysteine. O-Acetyl-L-serine + Hydrogen sulfide <=> L-Cysteine + Acetate (R00897, EC 2.5.1.47). Catalysed by cysteine synthase: cysK (NLA06_05650).
L-Serine <=> 5,10-Methylenetetrahydromethanopterin. L-Serine + 5,6,7,8-Tetrahydromethanopterin <=> 5,10-Methylenetetrahydromethanopterin + Glycine + H2O (R09099, EC 2.1.2.1). Catalysed by glycine hydroxymethyltransferase: NLA06_00325.
2-Phospho-D-glycerate <=> 3-Phospho-D-glycerate (R01518, EC 5.4.2.12). Catalysed by 2,3-bisphosphoglycerate-independent phosphoglycerate mutase: gpmI (NLA06_04125); 2,3-bisphosphoglycerate-independent phosphoglycerate mutase: NLA06_16830.
alpha-D-Glucose 6-phosphate <=> beta-D-Fructose 6-phosphate (R02740, EC 5.3.1.9). Catalysed by glucose-6-phosphate isomerase: pgi.
4-Hydroxybenzoate <=> Phenol. 4-Hydroxybenzoate <=> Phenol + CO2 (R01238, EC 4.1.1.61). Catalysed by flavin prenyltransferase: NLA06_07075.
Formate <=> CO2. Formate + NAD+ <=> H+ + CO2 + NADH (R00519, EC 1.17.1.9). Catalysed by formate dehydrogenase major subunit: fdnG (NLA06_05180), fdnG (NLA06_06145), fdnG (NLA06_09680); formate dehydrogenase iron-sulfur subunit: NLA06_02980, hybA (NLA06_03710), NLA06_05175, NLA06_06150, NLA06_09685.
Formate <=> CO2. Formate + Coenzyme F420 <=> CO2 + Reduced coenzyme F420 (R10797, EC 1.17.98.3). Catalysed by formate dehydrogenase (coenzyme F420) beta subunit: NLA06_01255.
Formylmethanofuran <=> Formate. Formylmethanofuran + H2O <=> Formate + Methanofuran (R08060, EC 1.2.7.12). Catalysed by formylmethanofuran dehydrogenase subunit E: NLA06_00120, NLA06_01615, NLA06_06165.
L-Aspartate 4-semialdehyde <=> (2S,4S)-4-Hydroxy-2,3,4,5-tetrahydrodipicolinate. L-Aspartate 4-semialdehyde + Pyruvate <=> (2S,4S)-4-Hydroxy-2,3,4,5-tetrahydrodipicolinate + H2O (R10147, EC 4.3.3.7). Catalysed by 4-hydroxy-tetrahydrodipicolinate synthase: dapA (NLA06_03415).
Xanthine <=> Urate. Xanthine + NAD+ + H2O <=> Urate + NADH + H+ (R02103, EC 1.17.1.4). Catalysed by xanthine dehydrogenase molybdenum-binding subunit: NLA06_01100.
Ammonia <=> L-Glutamine. ATP + L-Glutamate + Ammonia <=> ADP + Orthophosphate + L-Glutamine (R00253, EC 6.3.1.2). Catalysed by glutamine synthetase: NLA06_07280, NLA06_14060.
3'-Phosphoadenylyl sulfate <=> Adenylyl sulfate. 3'-Phosphoadenylyl sulfate + H2O <=> Adenylyl sulfate + Orthophosphate (R00508, EC 3.1.3.7). Catalysed by 3'(2'), 5'-bisphosphate nucleotidase: cysQ (NLA06_09950), cysQ (NLA06_12705); bifunctional oligoribonuclease and PAP phosphatase NrnA: NLA06_00830.
Methanethiol <=> Dimethyl sulfide. S-Adenosyl-L-methionine + Methanethiol <=> S-Adenosyl-L-homocysteine + Dimethyl sulfide (R11546, EC 2.1.1.334). Catalysed by methanethiol S-methyltransferase: NLA06_14680.
Nitrogen <=> Ammonia. 16 ATP + Nitrogen + 8 Reduced ferredoxin + 8 H+ + 16 H2O <=> 16 Orthophosphate + 16 ADP + 8 Oxidized ferredoxin + 2 Ammonia + Hydrogen (R05185, EC 1.18.6.1). Catalysed by nitrogenase molybdenum-iron protein alpha chain: nifD; nitrogenase iron protein NifH: nifH; nitrogenase molybdenum-iron protein beta chain: nifK.
Thiosulfate <=> Hydrogen sulfide. Thiosulfate + Menaquinol <=> Sulfite + Hydrogen sulfide + Menaquinone (R10149, EC 1.8.5.5). Catalysed by thiosulfate reductase / polysulfide reductase chain A: NLA06_10375, NLA06_12095, NLA06_14260.
D-Glucose 1-phosphate <=> UDP-glucose. UTP + D-Glucose 1-phosphate <=> Diphosphate + UDP-glucose (R00289, EC 2.7.7.9). Catalysed by UTP--glucose-1-phosphate uridylyltransferase: NLA06_07340, galU (NLA06_11595).
UDP-glucose <=> UDP-glucuronate. UDP-glucose + H2O + 2 NAD+ <=> UDP-glucuronate + 2 NADH + 2 H+ (R00286, EC 1.1.1.22). Catalysed by UDPglucose 6-dehydrogenase: NLA06_09240.
Trithionate <=> HSO3-. Trithionate + HO- + NAD+ + 2 H2O <=> 3 HSO3- + NADH + H+ (R00295, EC 1.8.1.22). Catalysed by dissimilatory sulfite reductase alpha subunit: dsrA; dissimilatory sulfite reductase beta subunit: dsrB.
O-Phospho-L-serine <=> L-Serine. O-Phospho-L-serine + H2O <=> L-Serine + Orthophosphate (R00582, EC 3.1.3.3). Catalysed by phosphoserine phosphatase: serB (NLA06_15060).
Ethanol <=> Acetaldehyde. Ethanol + NAD+ <=> Acetaldehyde + NADH + H+ (R00754, EC 1.1.1.1). Catalysed by alcohol dehydrogenase: NLA06_03885, NLA06_16515; alcohol dehydrogenase: NLA06_16520.
D-Fructose 1-phosphate <=> Glycerone phosphate. D-Fructose 1-phosphate <=> Glycerone phosphate + D-Glyceraldehyde (R02568, EC 4.1.2.13). Catalysed by fructose-bisphosphate aldolase, class II: fba; fructose-bisphosphate aldolase, class I: NLA06_15480; fructose-bisphosphate aldolase / 2-amino-3,7-dideoxy-D-threo-hept-6-ulosonate synthase: NLA06_14000.
beta-D-Glucose <=> beta-D-Glucose 6-phosphate. ATP + beta-D-Glucose <=> ADP + beta-D-Glucose 6-phosphate (R01600, EC 2.7.1.2). Catalysed by glucokinase: NLA06_10165.
alpha-D-Glucose <=> alpha-D-Glucose 6-phosphate. ATP + alpha-D-Glucose <=> ADP + alpha-D-Glucose 6-phosphate (R01786, EC 2.7.1.2). Catalysed by glucokinase: NLA06_10165.
D-Glucose 1-phosphate <=> alpha-D-Glucose 6-phosphate (R00959, EC 5.4.2.2). Catalysed by phosphoglucomutase: pgm (NLA06_03920).
O-Phospho-L-homoserine <=> L-Threonine. O-Phospho-L-homoserine + H2O <=> L-Threonine + Orthophosphate (R01466, EC 4.2.3.1). Catalysed by threonine synthase: thrC (NLA06_16770).
L-Homoserine <=> L-Aspartate 4-semialdehyde. L-Homoserine + NAD+ <=> L-Aspartate 4-semialdehyde + NADH + H+ (R01773, EC 1.1.1.3). Catalysed by homoserine dehydrogenase: NLA06_16835.
L-Homoserine <=> L-Aspartate 4-semialdehyde. L-Homoserine + NADP+ <=> L-Aspartate 4-semialdehyde + NADPH + H+ (R01775, EC 1.1.1.3). Catalysed by homoserine dehydrogenase: NLA06_16835.
L-Homoserine <=> O-Succinyl-L-homoserine. Succinyl-CoA + L-Homoserine <=> CoA + O-Succinyl-L-homoserine (R01777, EC 2.3.1.46). Catalysed by homoserine O-acetyltransferase/O-succinyltransferase: NLA06_02365.
N-Succinyl-LL-2,6-diaminoheptanedioate <=> LL-2,6-Diaminoheptanedioate. N-Succinyl-LL-2,6-diaminoheptanedioate + H2O <=> Succinate + LL-2,6-Diaminoheptanedioate (R02734, EC 3.5.1.18). Catalysed by succinyl-diaminopimelate desuccinylase: NLA06_02770.
LL-2,6-Diaminoheptanedioate <=> meso-2,6-Diaminoheptanedioate (R02735, EC 5.1.1.7). Catalysed by diaminopimelate epimerase: dapF (NLA06_03420).
meso-2,6-Diaminoheptanedioate <=> L-Lysine. meso-2,6-Diaminoheptanedioate <=> L-Lysine + CO2 (R00451, EC 4.1.1.20). Catalysed by diaminopimelate decarboxylase: lysA (NLA06_06415).
L-Fuculose 1-phosphate <=> (S)-Lactaldehyde + Glycerone phosphate. L-Fuculose 1-phosphate <=> Glycerone phosphate + (S)-Lactaldehyde (R02262, EC 4.1.2.17). Catalysed by L-fuculose-phosphate aldolase: NLA06_00545.
2-Carboxy-2,5-dihydro-5-oxofuran-2-acetate <=> 2-Oxo-2,3-dihydrofuran-5-acetate. 2-Carboxy-2,5-dihydro-5-oxofuran-2-acetate <=> 2-Oxo-2,3-dihydrofuran-5-acetate + CO2 (R03470, EC 4.1.1.44). Catalysed by 4-carboxymuconolactone decarboxylase: NLA06_10625.
D-Allose 6-phosphate <=> D-Allulose 6-phosphate (R09030, EC 5.3.1.6). Catalysed by ribose 5-phosphate isomerase B: rpiB.
2,3,4,5-Tetrahydrodipicolinate <=> (2S,4S)-4-Hydroxy-2,3,4,5-tetrahydrodipicolinate. 2,3,4,5-Tetrahydrodipicolinate + NAD+ + H2O <=> (2S,4S)-4-Hydroxy-2,3,4,5-tetrahydrodipicolinate + NADH + H+ (R04198, EC 1.17.1.8). Catalysed by 4-hydroxy-tetrahydrodipicolinate reductase: dapB (NLA06_02625).
2,3,4,5-Tetrahydrodipicolinate <=> (2S,4S)-4-Hydroxy-2,3,4,5-tetrahydrodipicolinate. 2,3,4,5-Tetrahydrodipicolinate + NADP+ + H2O <=> (2S,4S)-4-Hydroxy-2,3,4,5-tetrahydrodipicolinate + NADPH + H+ (R04199, EC 1.17.1.8). Catalysed by 4-hydroxy-tetrahydrodipicolinate reductase: dapB.
N-Succinyl-LL-2,6-diaminoheptanedioate <=> N-Succinyl-2-L-amino-6-oxoheptanedioate. N-Succinyl-LL-2,6-diaminoheptanedioate + 2-Oxoglutarate <=> N-Succinyl-2-L-amino-6-oxoheptanedioate + L-Glutamate (R04475, EC 2.6.1.17). Catalysed by acetylornithine/N-succinyldiaminopimelate aminotransferase: NLA06_14320.
trans-3-Chloro-2-propene-1-ol <=> trans-3-Chloroallyl aldehyde. trans-3-Chloro-2-propene-1-ol + NAD+ <=> trans-3-Chloroallyl aldehyde + NADH + H+ (R05233, EC 1.1.1.1). Catalysed by alcohol dehydrogenase: NLA06_03885, NLA06_16515; alcohol dehydrogenase: NLA06_16520.
cis-3-Chloro-2-propene-1-ol <=> cis-3-Chloroallyl aldehyde. cis-3-Chloro-2-propene-1-ol + NAD+ <=> cis-3-Chloroallyl aldehyde + NADH + H+ (R05234, EC 1.1.1.1). Catalysed by alcohol dehydrogenase: NLA06_03885, NLA06_16515; alcohol dehydrogenase: NLA06_16520.
1-Hydroxymethylnaphthalene <=> 1-Naphthaldehyde. 1-Hydroxymethylnaphthalene + NAD+ <=> 1-Naphthaldehyde + NADH + H+ (R06917, EC 1.1.1.1). Catalysed by alcohol dehydrogenase: NLA06_03885, NLA06_16515; alcohol dehydrogenase: NLA06_16520.
(2-Naphthyl)methanol <=> 2-Naphthaldehyde. (2-Naphthyl)methanol + NAD+ <=> 2-Naphthaldehyde + NADH + H+ (R06927, EC 1.1.1.1). Catalysed by alcohol dehydrogenase: NLA06_03885, NLA06_16515; alcohol dehydrogenase: NLA06_16520.
2,4-Diamino-6-nitrotoluene <=> 2,4-Diamino-6-hydroxylaminotoluene (R08034, EC 1.12.99.6). Catalysed by hydrogenase large subunit: NLA06_09890; hydrogenase small subunit: NLA06_09895.
2,4-Diamino-6-hydroxylaminotoluene <=> 2,4,6-Triaminotoluene (R08035, EC 1.8.1.22). Catalysed by dissimilatory sulfite reductase alpha subunit: dsrA; dissimilatory sulfite reductase beta subunit: dsrB.

Other genes on the map
NLA06_05125: cupin domain-containing protein [K26933; EC 4.2.99.25]

Modules complete in this genome
Pentose phosphate pathway (Pentose phosphate cycle) (M00004)
Pentose phosphate pathway, oxidative phase, glucose-6P => ribulose-5P (M00006)
Pentose phosphate pathway, non-oxidative phase, fructose-6P => ribose-5P (M00007)
Phosphate acetyltransferase-acetate kinase pathway, acetyl-CoA => acetate (M00579)
Dissimilatory sulfate reduction, sulfate => H2S (M00596)
Nitrogen fixation, nitrogen => ammonia (M00175)

Related pathways
Glycolysis / Gluconeogenesis; Citrate cycle (TCA cycle); Pentose phosphate pathway; Fructose and mannose metabolism; Ascorbate and aldarate metabolism; Purine metabolism; Glycine, serine and threonine metabolism; Lysine biosynthesis; Lysine degradation; Tyrosine metabolism; Phenylalanine metabolism; Phosphonate and phosphinate metabolism; Inositol phosphate metabolism; Pyruvate metabolism; Chloroalkane and chloroalkene degradation; Naphthalene degradation; Glyoxylate and dicarboxylate metabolism; Nitrotoluene degradation; Methane metabolism; Carbon fixation by Calvin cycle; Other carbon fixation pathways; Vitamin B6 metabolism; Nicotinate and nicotinamide metabolism; Nitrogen metabolism; Sulfur metabolism
